One subsystem of AGORA2 Bacteroides sp 2 1 33B, a genome-scale metabolic model of Bacteroides sp 2 1 33B, version 2.01: 11 reactions and 20 genes.

- 2 D-alanine + ATP => ADP + D-Alanyl-D-alanine + H+ + phosphate in the cytosol. D-alanine--D-alanine ligase (EC 6.3.2.4), encoded by 469589.3.peg.3239. MetaNetX MNXR614.
- L-alanine + H2O + NAD+ => H+ + NADH + Ammonium + Pyruvate in the cytosol. L-alanine dehydrogenase (EC 1.4.1.1), encoded by 469589.3.1049.peg or 469589.3.3721.peg.
- L-alanine <=> D-alanine in the cytosol. Alanine Racemase (EC 5.1.1.1), encoded by 469589.3.2012.peg. Rhea 20252; KEGG R00401; MetaNetX MNXR95693.
- N(omega)-(L-Arginino)succinate <=> L-arginine + Fumarate in the cytosol. Argininosuccinate Lyase (EC 4.3.2.1), encoded by 469589.3.1455_25.peg or 469589.3.1737_26.peg. Rhea 24023; KEGG R01086; MetaNetX MNXR95948.
- L-aspartate + ATP + L-citrulline => AMP + N(omega)-(L-Arginino)succinate + H+ + Diphosphate in the cytosol. Argininosuccinate Synthase (EC 6.3.4.5), encoded by 469589.3.3864_23.peg. Rhea 10935; KEGG R01954; MetaNetX MNXR95949.
- L-aspartate + ATP + L-glutamine + H2O => AMP + L-asparagine + L-glutamate + H+ + Diphosphate in the cytosol. Asparagine Synthase (Glutamine-Hydrolysing) (EC 6.3.5.4), encoded by 469589.3.3284_11.peg. Rhea 12231; KEGG R00578; MetaNetX MNXR96059.
- L-asparagine + H2O => L-aspartate + Ammonium in the cytosol. L-Asparagine Amidohydrolase / Cyanoamino Acid Metabolism / Nitrogen Metabolism Ec:3.5.1.1 Ec:3.5.1.38, encoded by 469589.3.3579_16.peg. MetaNetX MNXR81754.
- L-aspartate + ATP + Ammonium => AMP + L-asparagine + H+ + Diphosphate in the cytosol. asparagine synthetase (EC 6.3.1.1), encoded by 469589.3.1712.peg. MetaNetX MNXR81756.
- L-aspartate + H+ <=> L-alanine + CO2 in the cytosol. L-aspartate 4-carboxy-lyase (L-alanine-forming) (EC 4.1.1.12), encoded by 469589.3.467.peg.
- L-aspartate => Fumarate + Ammonium in the cytosol. L-aspartase (EC 4.3.1.1), encoded by 469589.3.peg.1290 or 469589.3.peg.2588 or 469589.3.peg.3363 or 469589.3.peg.878. Rhea 16604; KEGG R00490; MetaNetX MNXR96099.
- 2-Oxoglutarate + L-aspartate <=> L-glutamate + Oxaloacetate in the cytosol. Aspartate Transaminase (EC 2.6.1.1), encoded by 469589.3.112.peg or 469589.3.1271.peg or 469589.3.1909.peg or 469589.3.2593.peg or 469589.3.301.peg. Rhea 21827; KEGG R00355; MetaNetX MNXR96079.

Subsystem: Alanine and aspartate metabolism